A KEGG organism pathway
Organism: Streptomyces yangpuensis (Prokaryotes > Bacteria > Actinomycetota > Streptomyces) (part 7 of 9)
Projected from a reference pathway through KEGG orthologs, so not all of it need apply to this organism.

Further reactions:
- trans,trans-Farnesyl diphosphate <=> (1E,4S,5E,7R)-Germacra-1(10),5-dien-11-ol. trans,trans-Farnesyl diphosphate + H2O <=> (1E,4S,5E,7R)-Germacra-1(10),5-dien-11-ol + Diphosphate (R07647, EC 4.2.3.22). Catalysed by germacradienol/geosmin synthase: NRK68_27210.
- 5'-Methylthioadenosine <=> 5'-S-Methyl-5'-thioinosine. 5'-Methylthioadenosine + H2O <=> 5'-S-Methyl-5'-thioinosine + Ammonia (R09660, EC 3.5.4.31). Catalysed by 5-methylthioadenosine/S-adenosylhomocysteine deaminase: NRK68_00500.
- 2-Methylpropanoyl-CoA <=> 2-Methylprop-2-enoyl-CoA. 2-Methylpropanoyl-CoA + Acceptor <=> 2-Methylprop-2-enoyl-CoA + Reduced acceptor (R02661, EC 1.3.8.5, 1.3.8.7). Catalysed by acyl-CoA dehydrogenase: NRK68_07530, NRK68_29520, NRK68_31415, NRK68_31420, NRK68_33170; short-chain 2-methylacyl-CoA dehydrogenase: NRK68_12340.
- 2-Methylprop-2-enoyl-CoA <=> (S)-3-Hydroxyisobutyryl-CoA. 2-Methylprop-2-enoyl-CoA + H2O <=> (S)-3-Hydroxyisobutyryl-CoA (R04224, EC 4.2.1.17). Catalysed by enoyl-CoA hydratase: NRK68_23905; 3-hydroxyacyl-CoA dehydrogenase / enoyl-CoA hydratase / 3-hydroxybutyryl-CoA epimerase: NRK68_28555.
- (S)-Methylmalonate semialdehyde <=> Propanoyl-CoA. (S)-Methylmalonate semialdehyde + CoA + NAD+ <=> Propanoyl-CoA + CO2 + NADH + H+ (R00935, EC 1.2.1.27). Catalysed by malonate-semialdehyde dehydrogenase (acetylating) / methylmalonate-semialdehyde dehydrogenase: NRK68_12170.
- (S)-Methylmalonate semialdehyde <=> Methylmalonate. (S)-Methylmalonate semialdehyde + NAD+ + H2O <=> Methylmalonate + NADH + H+ (R03869, EC 1.2.1.3). Catalysed by aldehyde dehydrogenase (NAD+): NRK68_04385, NRK68_06315, NRK68_07605, NRK68_10650, NRK68_18635, NRK68_21080.
- (S)-Methylmalonate semialdehyde <=> L-3-Aminoisobutanoate. L-3-Aminoisobutanoate + 2-Oxoglutarate <=> (S)-Methylmalonate semialdehyde + L-Glutamate (R04188, EC 2.6.1.22). Catalysed by 4-aminobutyrate aminotransferase / (S)-3-amino-2-methylpropionate transaminase / 5-aminovalerate transaminase: gabT.
- 2-Methylpropanoyl-CoA <=> [Dihydrolipoyllysine-residue (2-methylpropanoyl)transferase] S-(2-methylpropanoyl)dihydrolipoyllysine. 2-Methylpropanoyl-CoA + Enzyme N6-(dihydrolipoyl)lysine <=> CoA + [Dihydrolipoyllysine-residue (2-methylpropanoyl)transferase] S-(2-methylpropanoyl)dihydrolipoyllysine (R02662, EC 2.3.1.168). Catalysed by 2-oxoisovalerate dehydrogenase E2 component (dihydrolipoyl transacylase): NRK68_17325, NRK68_17400.
- Phenylpyruvate <=> 2-Hydroxyphenylacetate. Phenylpyruvate + Oxygen <=> 2-Hydroxyphenylacetate + CO2 (R01372, EC 1.13.11.27). Catalysed by 4-hydroxyphenylpyruvate dioxygenase: hppD.
- 2-Phenylacetamide <=> Phenylacetic acid. 2-Phenylacetamide + H2O <=> Phenylacetic acid + Ammonia (R02540, EC 3.5.1.4). Catalysed by amidase: NRK68_01190, NRK68_30070.
- Maleylpyruvate <=> 3-Fumarylpyruvate (R03868, EC 5.2.1.4). Catalysed by maleylpyruvate isomerase: NRK68_08695.
- L-Phenylalanine <=> 2-Phenylacetamide. L-Phenylalanine + Oxygen <=> 2-Phenylacetamide + CO2 (R00698, EC 1.11.1.21). Catalysed by catalase-peroxidase: katG (NRK68_32875), katG (NRK68_33075).
- L-Tyrosine + 3,4-Dihydroxy-L-phenylalanine <=> Dopaquinone. 3,4-Dihydroxy-L-phenylalanine + L-Tyrosine + Oxygen <=> Dopaquinone + 3,4-Dihydroxy-L-phenylalanine + H2O (R02078, EC 1.14.18.1). Catalysed by tyrosinase: NRK68_31935, NRK68_31995.
- Mandelonitrile <=> Prunasin. Prunasin + H2O <=> Mandelonitrile + D-Glucose (R02558, EC 3.2.1.21). Catalysed by beta-glucosidase: NRK68_05565, NRK68_10970; beta-glucosidase: NRK68_12445, NRK68_33030.
- Prunasin <=> Amygdalin. Prunasin + D-Glucose <=> Amygdalin + H2O (R02985, EC 3.2.1.21). Catalysed by beta-glucosidase: NRK68_05565, NRK68_10970; beta-glucosidase: NRK68_12445, NRK68_33030.
- Quercetin <=> Isoquercitrin. Isoquercitrin + H2O <=> Quercetin + beta-D-Glucose (R13065, EC 3.2.1.21). Catalysed by beta-glucosidase: NRK68_05565, NRK68_10970; beta-glucosidase: NRK68_12445, NRK68_33030.
- 4-Coumaryl alcohol <=> p-Hydroxyphenyl lignin (R04007, EC 1.11.1.21). Catalysed by catalase-peroxidase: katG.
- Coniferyl alcohol <=> Guaiacyl lignin (R02596, EC 1.11.1.21). Catalysed by catalase-peroxidase: katG.
- Sinapyl alcohol <=> Syringyl lignin (R03919, EC 1.11.1.21). Catalysed by catalase-peroxidase: katG.
- Itaconate <=> Itaconyl-CoA. ATP + Itaconate + CoA <=> ADP + Orthophosphate + Itaconyl-CoA (R02404, EC 6.2.1.5). Catalysed by succinyl-CoA synthetase alpha subunit: sucD; succinyl-CoA synthetase beta subunit: sucC.
- Itaconate <=> Itaconyl-CoA. Succinyl-CoA + Itaconate <=> Succinate + Itaconyl-CoA (R02407, EC 2.8.3.-). Catalysed by itaconate CoA-transferase: NRK68_07675.
- 2-Deoxy-5-keto-D-gluconic acid 6-phosphate <=> 2-Deoxy-5-keto-D-gluconic acid. 2-Deoxy-5-keto-D-gluconic acid + ATP <=> 2-Deoxy-5-keto-D-gluconic acid 6-phosphate + ADP (R05661, EC 2.7.1.92). Catalysed by 5-dehydro-2-deoxygluconokinase: iolC (NRK68_12185).
- D-Fructose 6-phosphate <=> D-Fructose 1,6-bisphosphate. Diphosphate + D-Fructose 6-phosphate <=> Orthophosphate + D-Fructose 1,6-bisphosphate (R00764, EC 2.7.1.90). Catalysed by ATP-dependent phosphofructokinase / diphosphate-dependent phosphofructokinase: NRK68_05330, NRK68_09635, NRK68_23755.
- GTP <=> Guanosine 3'-diphosphate 5'-triphosphate. ATP + GTP <=> AMP + Guanosine 3'-diphosphate 5'-triphosphate (R00429, EC 2.7.6.5). Catalysed by GTP diphosphokinase / guanosine-3',5'-bis(diphosphate) 3'-diphosphatase: NRK68_06680, NRK68_25515.
- Guanosine 3'-diphosphate 5'-triphosphate <=> Guanosine 3',5'-bis(diphosphate). Guanosine 3'-diphosphate 5'-triphosphate + H2O <=> Guanosine 3',5'-bis(diphosphate) + Orthophosphate (R03409, EC 3.6.1.11, 3.6.1.40). Catalysed by exopolyphosphatase / guanosine-5'-triphosphate,3'-diphosphate pyrophosphatase: NRK68_13680, NRK68_18990.
- Guanosine 3',5'-bis(diphosphate) <=> GDP. Guanosine 3',5'-bis(diphosphate) + H2O <=> GDP + Diphosphate (R00336, EC 3.1.7.2). Catalysed by GTP diphosphokinase / guanosine-3',5'-bis(diphosphate) 3'-diphosphatase: NRK68_06680, NRK68_25515.
- GDP <=> GTP. GTP + Pyruvate <=> GDP + Phosphoenolpyruvate (R00430, EC 2.7.1.40). Catalysed by pyruvate kinase: pyk.
- GTP <=> 3',5'-Cyclic GMP. GTP <=> 3',5'-Cyclic GMP + Diphosphate (R00434, EC 4.6.1.1). Catalysed by adenylate cyclase: NRK68_21185.
- Guanine <=> GMP. GMP + Diphosphate <=> Guanine + 5-Phospho-alpha-D-ribose 1-diphosphate (R01229, EC 2.4.2.8). Catalysed by hypoxanthine phosphoribosyltransferase: hpt (NRK68_18700).
- Xanthine <=> Xanthosine 5'-phosphate. Xanthosine 5'-phosphate + Diphosphate <=> Xanthine + 5-Phospho-alpha-D-ribose 1-diphosphate (R02142, EC 2.4.2.8). Catalysed by hypoxanthine phosphoribosyltransferase: hpt.
- Xanthosine 5'-phosphate <=> Xanthosine. Xanthosine 5'-phosphate + H2O <=> Xanthosine + Orthophosphate (R02719, EC 3.1.3.5). Catalysed by 5'-nucleotidase: NRK68_15765, NRK68_30705; 5'-nucleotidase: NRK68_12655.
- Xanthosine <=> Xanthine. Xanthosine + Orthophosphate <=> Xanthine + alpha-D-Ribose 1-phosphate (R02297, EC 2.4.2.1). Catalysed by purine-nucleoside phosphorylase: NRK68_21125.
- dGTP <=> dGMP. dGTP + H2O <=> dGMP + Diphosphate (R01855, EC 3.6.1.-). Catalysed by XTP/dITP diphosphohydrolase: rdgB (NRK68_12835).
- dGTP <=> Deoxyguanosine. dGTP + H2O <=> Deoxyguanosine + Triphosphate (R01856, EC 3.1.5.1). Catalysed by dGTPase: NRK68_11220.
- Deoxyguanosine <=> dGMP. dGMP + H2O <=> Deoxyguanosine + Orthophosphate (R01968, EC 3.1.3.5). Catalysed by 5'-nucleotidase: NRK68_15765, NRK68_30705; 5'-nucleotidase: NRK68_12655.
- Deoxyguanosine <=> Guanine. Deoxyguanosine + Orthophosphate <=> Guanine + 2-Deoxy-D-ribose 1-phosphate (R01969, EC 2.4.2.1). Catalysed by purine-nucleoside phosphorylase: NRK68_21125.
- Tetrahydrofolate <=> 10-Formyltetrahydrofolate. 10-Formyltetrahydrofolate + H2O <=> Formate + Tetrahydrofolate (R00944, EC 3.5.1.10). Catalysed by formyltetrahydrofolate deformylase: purU (NRK68_14820).
- Folinic acid <=> 5,10-Methenyltetrahydrofolate. ATP + Folinic acid + H+ <=> ADP + Orthophosphate + 5,10-Methenyltetrahydrofolate (R02301, EC 6.3.3.2). Catalysed by 5-formyltetrahydrofolate cyclo-ligase: NRK68_14075.
- Tetrahydrofolate <=> 10-Formyltetrahydrofolate. L-Methionyl-tRNA + 10-Formyltetrahydrofolate <=> Tetrahydrofolate + N-Formylmethionyl-tRNA (R03940, EC 2.1.2.9). Catalysed by methionyl-tRNA formyltransferase: fmt (NRK68_06470), NRK68_31140.
- Tetrahydrofolate <=> 5,10-Methenyltetrahydrofolate. 5'-Phosphoribosylglycinamide + 5,10-Methenyltetrahydrofolate + H2O <=> 5'-Phosphoribosyl-N-formylglycinamide + Tetrahydrofolate (R04326, EC 2.1.2.2). Catalysed by phosphoribosylglycinamide formyltransferase 1: purN.
- Thiosulfate <=> Sulfite. Thiosulfate + Cyanide ion <=> Sulfite + Thiocyanate (R01931, EC 2.8.1.1). Catalysed by thiosulfate/3-mercaptopyruvate sulfurtransferase: NRK68_15700, NRK68_23135, NRK68_25880.
- Adenylyl sulfate <=> P1,P4-Bis(5'-adenosyl)tetraphosphate. Adenylyl sulfate + ATP <=> Sulfate + P1,P4-Bis(5'-adenosyl)tetraphosphate (R01618, EC 2.7.7.53). Catalysed by ATP adenylyltransferase: NRK68_06775.
- AMP <=> Adenosine. ATP + Adenosine <=> ADP + AMP (R00185, EC 2.7.1.20). Catalysed by adenosine kinase: NRK68_09805.
- Adenosine <=> Adenine. Adenosine + Orthophosphate <=> Adenine + alpha-D-Ribose 1-phosphate (R01561, EC 2.4.2.1). Catalysed by purine-nucleoside phosphorylase: NRK68_21125; purine-nucleoside/S-methyl-5'-thioadenosine phosphorylase / adenosine deaminase: pgeF.
- AMP <=> Adenine. AMP + Diphosphate <=> Adenine + 5-Phospho-alpha-D-ribose 1-diphosphate (R00190, EC 2.4.2.7). Catalysed by adenine phosphoribosyltransferase: NRK68_06685.
- P1,P4-Bis(5'-adenosyl)tetraphosphate <=> ADP. ADP + ATP <=> Orthophosphate + P1,P4-Bis(5'-adenosyl)tetraphosphate (R00126, EC 2.7.7.53). Catalysed by ATP adenylyltransferase: NRK68_06775.
- ATP <=> 3',5'-Cyclic AMP. ATP <=> 3',5'-Cyclic AMP + Diphosphate (R00089, EC 4.6.1.1). Catalysed by adenylate cyclase: NRK68_21185.
- dATP <=> dADP. dATP + Pyruvate <=> dADP + Phosphoenolpyruvate (R01138, EC 2.7.1.40). Catalysed by pyruvate kinase: pyk.
- dADP <=> dAMP. ATP + dAMP <=> ADP + dADP (R01547, EC 2.7.4.3). Catalysed by adenylate kinase: NRK68_20285.
- dAMP <=> Deoxyadenosine. dAMP + H2O <=> Deoxyadenosine + Orthophosphate (R02088, EC 3.1.3.5). Catalysed by 5'-nucleotidase: NRK68_15765, NRK68_30705; 5'-nucleotidase: NRK68_12655.
- Deoxyadenosine <=> Deoxyinosine. Deoxyadenosine + H2O <=> Deoxyinosine + Ammonia (R02556, EC 3.5.4.4). Catalysed by adenosine deaminase: NRK68_20030, NRK68_21040.
- Deoxyadenosine <=> Adenine. Deoxyadenosine + Orthophosphate <=> Adenine + 2-Deoxy-D-ribose 1-phosphate (R02557, EC 2.4.2.1). Catalysed by purine-nucleoside phosphorylase: NRK68_21125.
- Methanesulfonic acid <=> Sulfite. Methanesulfonic acid + Reduced FMN + Oxygen <=> FMN + Sulfite + H2O + Formaldehyde (R10206, EC 1.14.14.34, 1.14.14.5). Catalysed by FMN reductase: ssuE (NRK68_26255), NRK68_33495.
- Cob(I)yrinate a,c diamide <=> Adenosyl cobyrinate a,c diamide. Cob(I)yrinate a,c diamide + ATP <=> Adenosyl cobyrinate a,c diamide + Triphosphate (R05220, EC 2.5.1.17). Catalysed by cob(I)alamin adenosyltransferase: NRK68_23545; cob(I)alamin adenosyltransferase: cobO.
- 1-(5'-Phosphoribosyl)-5-amino-4-imidazolecarboxamide <=> 5-Amino-4-imidazolecarboxyamide. 1-(5'-Phosphoribosyl)-5-amino-4-imidazolecarboxamide + Diphosphate <=> 5-Amino-4-imidazolecarboxyamide + 5-Phospho-alpha-D-ribose 1-diphosphate (R04378, EC 2.4.2.7). Catalysed by adenine phosphoribosyltransferase: NRK68_06685.
- Inosine <=> Hypoxanthine. Inosine + H2O <=> Hypoxanthine + D-Ribose (R01770, EC 3.2.2.2). Catalysed by inosine/uridine nucleosidase: NRK68_29610.
- Hypoxanthine <=> Deoxyinosine. Deoxyinosine + Orthophosphate <=> Hypoxanthine + 2-Deoxy-D-ribose 1-phosphate (R02748, EC 2.4.2.1). Catalysed by purine-nucleoside phosphorylase: NRK68_21125.
- IMP <=> Hypoxanthine. IMP + Diphosphate <=> Hypoxanthine + 5-Phospho-alpha-D-ribose 1-diphosphate (R01132, EC 2.4.2.8). Catalysed by hypoxanthine phosphoribosyltransferase: hpt.
- IMP <=> GMP. IMP + Ammonia + NADP+ <=> GMP + NADPH + H+ (R01134, EC 1.7.1.7). Catalysed by GMP reductase: NRK68_06255.
- Dimethylallyl diphosphate <=> tRNA containing 6-isopentenyladenosine. Dimethylallyl diphosphate + tRNA adenine <=> Diphosphate + tRNA containing 6-isopentenyladenosine (R01122, EC 2.5.1.75). Catalysed by tRNA dimethylallyltransferase: miaA (NRK68_25500).
- 3-Methyl-2-oxobutanoic acid <=> L-Valine. L-Valine + Pyruvate <=> 3-Methyl-2-oxobutanoic acid + L-Alanine (R01215, EC 2.6.1.66). Catalysed by alanine-synthesizing transaminase: NRK68_21390.
- 3-Methyl-2-oxobutanoic acid <=> L-Valine. L-Valine + H2O + NAD+ <=> 3-Methyl-2-oxobutanoic acid + Ammonia + NADH + H+ (R01434, EC 1.4.1.23). Catalysed by valine dehydrogenase (NAD+): NRK68_16190.
- 3-Methyl-2-oxobutanoic acid <=> [Dihydrolipoyllysine-residue (2-methylpropanoyl)transferase] S-(2-methylpropanoyl)dihydrolipoyllysine. 3-Methyl-2-oxobutanoic acid + Enzyme N6-(lipoyl)lysine <=> [Dihydrolipoyllysine-residue (2-methylpropanoyl)transferase] S-(2-methylpropanoyl)dihydrolipoyllysine + CO2 (R01701, EC 1.2.4.4). Catalysed by 2-oxoisovalerate dehydrogenase E1 component subunit alpha: pdhA; 2-oxoisovalerate dehydrogenase E1 component subunit beta: NRK68_17320, NRK68_17395.
- 2-Oxobutanoate <=> 2-(alpha-Hydroxypropyl)thiamine diphosphate. 2-Oxobutanoate + Thiamin diphosphate <=> 2-(alpha-Hydroxypropyl)thiamine diphosphate + CO2 (R10996, EC 1.2.4.4). Catalysed by 2-oxoisovalerate dehydrogenase E1 component subunit alpha: pdhA; 2-oxoisovalerate dehydrogenase E1 component subunit beta: NRK68_17320, NRK68_17395.
- 2-(alpha-Hydroxypropyl)thiamine diphosphate <=> Enzyme N6-(S-propyldihydrolipoyl)lysine. 2-(alpha-Hydroxypropyl)thiamine diphosphate + Enzyme N6-(lipoyl)lysine <=> Enzyme N6-(S-propyldihydrolipoyl)lysine + Thiamin diphosphate (R10997, EC 1.2.4.4). Catalysed by 2-oxoisovalerate dehydrogenase E1 component subunit alpha: pdhA; 2-oxoisovalerate dehydrogenase E1 component subunit beta: NRK68_17320, NRK68_17395.
- (S)-3-Methyl-2-oxopentanoic acid <=> [Dihydrolipoyllysine-residue (2-methylpropanoyl)transferase] S-(2-methylbutanoyl)dihydrolipoyllysine. (S)-3-Methyl-2-oxopentanoic acid + Enzyme N6-(lipoyl)lysine <=> [Dihydrolipoyllysine-residue (2-methylpropanoyl)transferase] S-(2-methylbutanoyl)dihydrolipoyllysine + CO2 (R04225, EC 1.2.4.4). Catalysed by 2-oxoisovalerate dehydrogenase E1 component subunit alpha: pdhA; 2-oxoisovalerate dehydrogenase E1 component subunit beta: NRK68_17320, NRK68_17395.
- (S)-2-Methylbutanoyl-CoA <=> [Dihydrolipoyllysine-residue (2-methylpropanoyl)transferase] S-(2-methylbutanoyl)dihydrolipoyllysine. (S)-2-Methylbutanoyl-CoA + Enzyme N6-(dihydrolipoyl)lysine <=> CoA + [Dihydrolipoyllysine-residue (2-methylpropanoyl)transferase] S-(2-methylbutanoyl)dihydrolipoyllysine (R03174, EC 2.3.1.168). Catalysed by 2-oxoisovalerate dehydrogenase E2 component (dihydrolipoyl transacylase): NRK68_17325, NRK68_17400.
- D-Fructose <=> D-Fructose 6-phosphate. ATP + D-Fructose <=> ADP + D-Fructose 6-phosphate (R00760, EC 2.7.1.4). Catalysed by fructokinase: NRK68_08685.
- D-Fructose 1-phosphate <=> Glycerone phosphate. D-Fructose 1-phosphate <=> Glycerone phosphate + D-Glyceraldehyde (R02568, EC 4.1.2.13). Catalysed by fructose-bisphosphate aldolase, class II: NRK68_03685, fbaA.
- alpha-D-Glucose <=> beta-D-Glucose (R01602, EC 5.1.3.3). Catalysed by aldose 1-epimerase: NRK68_18015, NRK68_25805.
- beta-D-Glucose <=> beta-D-Glucose 6-phosphate. ATP + beta-D-Glucose <=> ADP + beta-D-Glucose 6-phosphate (R01600, EC 2.7.1.2). Catalysed by glucokinase: NRK68_09670, NRK68_15365, NRK68_25470, NRK68_27835.
- beta-D-Glucose <=> beta-D-Glucose 6-phosphate. Polyphosphate + beta-D-Glucose <=> Polyphosphate + beta-D-Glucose 6-phosphate (R02187, EC 2.7.1.63). Catalysed by polyphosphate glucokinase: NRK68_21820.
- alpha-D-Glucose 6-phosphate <=> alpha-D-Glucose. Protein N(pi)-phospho-L-histidine + D-Glucose <=> Protein histidine + alpha-D-Glucose 6-phosphate (R02738, EC 2.7.1.199). Catalysed by sugar PTS system EIIA component: NRK68_05865.
- CTP <=> CMP. CTP + H2O <=> CMP + Diphosphate (R00515, EC 3.6.1.-). Catalysed by nucleoside triphosphate pyrophosphatase: NRK68_21155.
- CMP <=> Cytidine. CMP + H2O <=> Cytidine + Orthophosphate (R00511, EC 3.1.3.5). Catalysed by 5'-nucleotidase: NRK68_15765, NRK68_30705; 5'-nucleotidase: NRK68_12655.
- Cytidine <=> Uridine. Cytidine + H2O <=> Uridine + Ammonia (R01878, EC 3.5.4.5). Catalysed by cytidine deaminase: NRK68_20980.
- Uridine <=> Uracil. Uridine + H2O <=> Uracil + D-Ribose (R01080, EC 3.2.2.3). Catalysed by inosine/uridine nucleosidase: NRK68_29610.
- Uracil <=> Cytosine. Cytosine + H2O <=> Uracil + Ammonia (R00974, EC 3.5.4.1). Catalysed by cytosine/creatinine deaminase: codA (NRK68_18210), NRK68_19975.
- Uracil <=> Pseudouridine 5'-phosphate. Uracil + D-Ribose 5-phosphate <=> Pseudouridine 5'-phosphate + H2O (R01055, EC 4.2.1.70). Catalysed by pseudouridylate synthase: NRK68_08755.
- CDP <=> CMP. ATP + CMP <=> ADP + CDP (R00512, EC 2.7.4.25). Catalysed by CMP/dCMP kinase: cmk (NRK68_07840).
- dCTP <=> dUTP. dCTP + H2O <=> dUTP + Ammonia (R02325, EC 3.5.4.13). Catalysed by dCTP deaminase: dcd (NRK68_17910).
- dUDP <=> dUMP. ATP + dUMP <=> ADP + dUDP (R02098, EC 2.7.4.9). Catalysed by dTMP kinase: tmk.
- L-Lysine <=> (3S)-3,6-Diaminohexanoate (R00461, EC 5.4.3.2). Catalysed by lysine 2,3-aminomutase: NRK68_30505.
- L-Serine <=> Dehydroalanine. L-Serine <=> Dehydroalanine + H2O (R00590, EC 4.3.1.17). Catalysed by L-serine dehydratase: NRK68_23955.
- L-Serine <=> L-Cysteine. L-Serine + Hydrogen sulfide <=> L-Cysteine + H2O (R00891, EC 4.2.1.22). Catalysed by cystathionine beta-synthase: NRK68_13610.
- L-Serine <=> 5,10-Methylenetetrahydromethanopterin. L-Serine + 5,6,7,8-Tetrahydromethanopterin <=> 5,10-Methylenetetrahydromethanopterin + Glycine + H2O (R09099, EC 2.1.2.1). Catalysed by glycine hydroxymethyltransferase: NRK68_04300, NRK68_20795, NRK68_23465, NRK68_23960.
- D-Glycerate <=> 2-Hydroxy-3-oxopropanoate. D-Glycerate + NAD+ <=> 2-Hydroxy-3-oxopropanoate + NADH + H+ (R01745, EC 1.1.1.60). Catalysed by 2-hydroxy-3-oxopropionate reductase: NRK68_27660.
- D-Glycerate <=> 2-Hydroxy-3-oxopropanoate. D-Glycerate + NADP+ <=> 2-Hydroxy-3-oxopropanoate + NADPH + H+ (R01747, EC 1.1.1.60). Catalysed by 2-hydroxy-3-oxopropionate reductase: NRK68_27660.
- Chitin <=> N-Acetyl-D-glucosamine. Chitin + H2O <=> N-Acetyl-D-glucosamine + Chitin (R01206, EC 3.2.1.14). Catalysed by chitinase: NRK68_06150, NRK68_12600, NRK68_23525, NRK68_32060.
- Chitosan <=> D-Glucosaminide. Chitosan + H2O <=> D-Glucosaminide + Chitosan (R02833, EC 3.2.1.132). Catalysed by chitosanase: NRK68_28990.
- Chitin <=> Chitobiose. Chitin + H2O <=> Chitobiose + Chitin (R02334, EC 3.2.1.14). Catalysed by chitinase: NRK68_06150, NRK68_12600, NRK68_23525, NRK68_32060.
- Chitobiose <=> N-Acetyl-D-glucosamine. Chitobiose + H2O <=> 2 N-Acetyl-D-glucosamine (R00022, EC 3.2.1.52). Catalysed by beta-N-acetylhexosaminidase: NRK68_12240, NRK68_22805; hexosaminidase: NRK68_12375, NRK68_13050, NRK68_31780.
- Uroporphyrinogen I <=> Coproporphyrinogen I. Uroporphyrinogen I <=> Coproporphyrinogen I + 4 CO2 (R04972, EC 4.1.1.37). Catalysed by uroporphyrinogen decarboxylase: hemE.
- Protoporphyrin <=> Magnesium protoporphyrin. ATP + Protoporphyrin + Magnesium cation + H2O <=> ADP + Orthophosphate + Magnesium protoporphyrin + 2 H+ (R03877, EC 6.6.1.1). Catalysed by magnesium chelatase subunit D: NRK68_08360.
- Heme <=> Heme O. Heme + H2O + trans,trans-Farnesyl diphosphate <=> Heme O + Diphosphate (R07411, EC 2.5.1.141). Catalysed by heme o synthase: NRK68_08580.
- Heme O <=> Heme A. Heme O + H2O + 2 Acceptor <=> Heme A + 2 Reduced acceptor (R07412, EC 1.17.99.9). Catalysed by heme a synthase: NRK68_08565.
- Heme <=> Biliverdin. Heme + 6 Reduced ferredoxin + 3 Oxygen + 6 H+ <=> Biliverdin + Fe2+ + CO + 6 Oxidized ferredoxin + 3 H2O (R11579, EC 1.14.15.20). Catalysed by heme oxygenase (biliverdin-producing, ferredoxin): NRK68_10380.
- Hydroxyproline <=> L-1-Pyrroline-3-hydroxy-5-carboxylate. Hydroxyproline + NAD+ <=> L-1-Pyrroline-3-hydroxy-5-carboxylate + NADH + H+ (R03291, EC 1.5.1.2). Catalysed by pyrroline-5-carboxylate reductase: proC.
- Hydroxyproline <=> L-1-Pyrroline-3-hydroxy-5-carboxylate. Hydroxyproline + NADP+ <=> L-1-Pyrroline-3-hydroxy-5-carboxylate + NADPH + H+ (R03293, EC 1.5.1.2). Catalysed by pyrroline-5-carboxylate reductase: proC.
- L-Proline <=> D-Proline (R01255, EC 5.1.1.4). Catalysed by proline racemase: NRK68_26450, NRK68_26455.
- UMP <=> UTP. UTP + H2O <=> UMP + Diphosphate (R00662, EC 3.6.1.-). Catalysed by nucleoside triphosphate pyrophosphatase: NRK68_21155.
- UMP <=> Uridine. UMP + H2O <=> Uridine + Orthophosphate (R00963, EC 3.1.3.5). Catalysed by 5'-nucleotidase: NRK68_15765, NRK68_30705; 5'-nucleotidase: NRK68_12655.
- UMP <=> Uracil. UMP + Diphosphate <=> Uracil + 5-Phospho-alpha-D-ribose 1-diphosphate (R00966, EC 2.4.2.9). Catalysed by uracil phosphoribosyltransferase: upp (NRK68_16370); pyrimidine operon attenuation protein / uracil phosphoribosyltransferase: pyrR (NRK68_06545).
- Riboflavin <=> FMN. FMN + H2O <=> Riboflavin + Orthophosphate (R00548, EC 3.1.3.102). Catalysed by FMN hydrolase / 5-amino-6-(5-phospho-D-ribitylamino)uracil phosphatase: NRK68_23090.
- Thiamin diphosphate <=> Thiamin monophosphate. Thiamin diphosphate + H2O <=> Thiamin monophosphate + Orthophosphate (R00615, EC 3.6.1.-). Catalysed by ribosome biogenesis GTPase / thiamine phosphate phosphatase: rsgA.
- Thiamin diphosphate <=> Thiamin triphosphate. Thiamin diphosphate + ADP <=> Thiamin triphosphate + AMP (R11319, EC 2.7.4.3). Catalysed by adenylate kinase: NRK68_20285.
- 1-Phosphatidyl-D-myo-inositol <=> Inositol 1-phosphate. 1-Phosphatidyl-D-myo-inositol + H2O <=> Inositol 1-phosphate + 1,2-Diacyl-sn-glycerol (R03332, EC 3.1.4.3, 4.6.1.13). Catalysed by phospholipase C: NRK68_24240, NRK68_26880; 1-phosphatidylinositol phosphodiesterase: NRK68_15750.
- Inositol 1-phosphate <=> myo-Inositol. Inositol 1-phosphate + H2O <=> myo-Inositol + Orthophosphate (R01185, EC 3.1.3.25). Catalysed by myo-inositol-1(or 4)-monophosphatase: NRK68_02085, NRK68_05135, NRK68_25905.
- myo-Inositol <=> 2,4,6/3,5-Pentahydroxycyclohexanone. myo-Inositol + NAD+ <=> 2,4,6/3,5-Pentahydroxycyclohexanone + NADH + H+ (R01183, EC 1.1.1.18). Catalysed by myo-inositol 2-dehydrogenase / D-chiro-inositol 1-dehydrogenase: NRK68_12195, NRK68_27815.
- 2,4,6/3,5-Pentahydroxycyclohexanone <=> 3D-3,5/4-Trihydroxycyclohexane-1,2-dione. 2,4,6/3,5-Pentahydroxycyclohexanone <=> 3D-3,5/4-Trihydroxycyclohexane-1,2-dione + H2O (R02782, EC 4.2.1.44). Catalysed by inosose dehydratase: NRK68_12190.
- 3D-3,5/4-Trihydroxycyclohexane-1,2-dione <=> 5-Deoxy-D-glucuronate. 3D-3,5/4-Trihydroxycyclohexane-1,2-dione + H2O <=> 5-Deoxy-D-glucuronate (R08603, EC 3.7.1.22). Catalysed by 3D-(3,5/4)-trihydroxycyclohexane-1,2-dione acylhydrolase (decyclizing): iolD (NRK68_12175).
- 5-Deoxy-D-glucuronate <=> 2-Deoxy-5-keto-D-gluconic acid (R08503, EC 5.3.1.30). Catalysed by 5-deoxy-glucuronate isomerase: iolB (NRK68_12180).
- 1-Phosphatidyl-D-myo-inositol <=> Phosphatidyl-myo-inositol monomannoside. GDP-D-mannose + 1-Phosphatidyl-D-myo-inositol <=> GDP + Phosphatidyl-myo-inositol monomannoside (R12038, EC 2.4.1.345). Catalysed by phosphatidyl-myo-inositol alpha-mannosyltransferase: NRK68_06745.
- Triacylated phosphatidyl-myo-inositol monomannoside <=> Triacylated phosphatidyl-myo-inositol dimannoside. GDP-D-mannose + Triacylated phosphatidyl-myo-inositol monomannoside <=> GDP + Triacylated phosphatidyl-myo-inositol dimannoside (R12041, EC 2.4.1.346). Catalysed by phosphatidyl-myo-inositol dimannoside synthase: NRK68_09705.
- Phosphatidyl-myo-inositol monomannoside <=> Phosphatidyl-myo-inositol dimannoside. GDP-D-mannose + Phosphatidyl-myo-inositol monomannoside <=> GDP + Phosphatidyl-myo-inositol dimannoside (R12040, EC 2.4.1.346). Catalysed by phosphatidyl-myo-inositol dimannoside synthase: NRK68_09705.
- Menaquinone <=> Menaquinol. Menaquinone + H+ + NADH <=> Menaquinol + NAD+ (R02964, EC 1.6.5.2). Catalysed by NAD(P)H dehydrogenase (quinone): NRK68_24525; NAD(P)H dehydrogenase (quinone): NRK68_19850.
- 4-Hydroxybenzoate <=> 4-Hydroxybenzaldehyde. 4-Hydroxybenzaldehyde + NAD+ + H2O <=> 4-Hydroxybenzoate + NADH + H+ (R01293, EC 1.2.1.28). Catalysed by benzaldehyde dehydrogenase (NAD): NRK68_30095.
- 4-Hydroxybenzoate <=> 3,4-Dihydroxybenzoate. 4-Hydroxybenzoate + Oxygen + NADPH + H+ <=> 3,4-Dihydroxybenzoate + NADP+ + H2O (R01298, EC 1.14.13.2). Catalysed by p-hydroxybenzoate 3-monooxygenase: NRK68_02425.
- 2-Polyprenyl-6-methoxy-1,4-benzoquinone <=> 2-Polyprenyl-3-methyl-6-methoxy-1,4-benzoquinone. 2-Polyprenyl-6-methoxy-1,4-benzoquinone + S-Adenosyl-L-methionine <=> 2-Polyprenyl-3-methyl-6-methoxy-1,4-benzoquinone + S-Adenosyl-L-homocysteine (R08774). Catalysed by demethylmenaquinone methyltransferase / 2-methoxy-6-polyprenyl-1,4-benzoquinol methylase: NRK68_19670.
- Links Ubiquinol and Ubiquinone. 2 Ubiquinol + Oxygen + 4 H+ <=> 2 Ubiquinone + 2 H2O + 4 H+ (R11325, EC 7.1.1.7). Catalysed by cytochrome bd ubiquinol oxidase subunit I: NRK68_16770, NRK68_25785; cytochrome bd ubiquinol oxidase subunit II: cydB (NRK68_16765), NRK68_25780.
- L-Homocysteine <=> L-Methionine. S-Methyl-L-methionine + L-Homocysteine <=> 2 L-Methionine (R11063, EC 2.1.1.10). Catalysed by homocysteine S-methyltransferase: mmuM (NRK68_26315).
- meso-2,6-Diaminoheptanedioate <=> UDP-N-acetylmuramoyl-L-alanyl-gamma-D-glutamyl-meso-2,6-diaminopimelate. ATP + UDP-N-acetylmuramoyl-L-alanyl-D-glutamate + meso-2,6-Diaminoheptanedioate <=> ADP + Orthophosphate + UDP-N-acetylmuramoyl-L-alanyl-gamma-D-glutamyl-meso-2,6-diaminopimelate (R02788, EC 6.3.2.13). Catalysed by UDP-N-acetylmuramoyl-L-alanyl-D-glutamate--2,6-diaminopimelate ligase: NRK68_09475.
- UDP-N-acetylmuramoyl-L-alanyl-gamma-D-glutamyl-meso-2,6-diaminopimelate <=> UDP-N-acetylmuramoyl-L-alanyl-D-glutamyl-6-carboxy-L-lysyl-D-alanyl-D-alanine. ATP + UDP-N-acetylmuramoyl-L-alanyl-gamma-D-glutamyl-meso-2,6-diaminopimelate + D-Alanyl-D-alanine <=> ADP + Orthophosphate + UDP-N-acetylmuramoyl-L-alanyl-D-glutamyl-6-carboxy-L-lysyl-D-alanyl-D-alanine (R04617, EC 6.3.2.10). Catalysed by UDP-N-acetylmuramoyl-tripeptide--D-alanyl-D-alanine ligase: murF (NRK68_09470).
- UDP-N-acetylmuramoyl-L-alanyl-D-glutamyl-6-carboxy-L-lysyl-D-alanyl-D-alanine <=> Undecaprenyl-diphospho-N-acetylmuramoyl-L-alanyl-D-glutamyl-meso-2,6-diaminopimeloyl-D-alanyl-D-alanine. UDP-N-acetylmuramoyl-L-alanyl-D-glutamyl-6-carboxy-L-lysyl-D-alanyl-D-alanine + di-trans,poly-cis-Undecaprenyl phosphate <=> UMP + Undecaprenyl-diphospho-N-acetylmuramoyl-L-alanyl-D-glutamyl-meso-2,6-diaminopimeloyl-D-alanyl-D-alanine (R05630, EC 2.7.8.13). Catalysed by phospho-N-acetylmuramoyl-pentapeptide-transferase: mraY (NRK68_09465).
- Undecaprenyl-diphospho-N-acetylmuramoyl-L-alanyl-D-glutamyl-meso-2,6-diaminopimeloyl-D-alanyl-D-alanine <=> Undecaprenyl-diphospho-N-acetylmuramoyl-(N-acetylglucosamine)-L-alanyl-D-glutamyl-meso-2,6-diaminopimeloyl-D-alanyl-D-alanine. Undecaprenyl-diphospho-N-acetylmuramoyl-L-alanyl-D-glutamyl-meso-2,6-diaminopimeloyl-D-alanyl-D-alanine + UDP-N-acetyl-alpha-D-glucosamine <=> Undecaprenyl-diphospho-N-acetylmuramoyl-(N-acetylglucosamine)-L-alanyl-D-glutamyl-meso-2,6-diaminopimeloyl-D-alanyl-D-alanine + UDP (R05032, EC 2.4.1.227). Catalysed by UDP-N-acetylglucosamine--N-acetylmuramyl-(pentapeptide) pyrophosphoryl-undecaprenol N-acetylglucosamine transferase: murG (NRK68_09450).

The pathway described above: Metabolic pathways - Streptomyces yangpuensis
KEGG pathway syan01100
